One subsystem of AGORA2 Carnobacterium maltaromaticum LMA28, a genome-scale metabolic model of Carnobacterium maltaromaticum LMA28, version 2.01: 6 reactions and 5 genes.

- Water + O-Phospho-4-hydroxy-L-threonine → 4-Hydroxy-L-threonine + hydrogenphosphate in the cytosol. 4-Hydroxy-L-threonine synthase (EC 4.2.3.1), encoded by BN424_RS01345.
- D-Erythrose 4-phosphate + Water + Nicotinamide adenine dinucleotide ⇌ 4-Phospho-D-erythronate + 2 proton + Nicotinamide adenine dinucleotide - reduced in the cytosol. Erythrose 4-phosphate dehydrogenase (EC 1.2.1.72), encoded by BN424_RS12640.
- Glyceraldehyde 3-phosphate + L-glutamine + D-ribulose 5-phosphate(2-) → L-glutamate + 3 Water + proton + hydrogenphosphate + Pyridoxal 5-phosphate in the cytosol. Pyridoxine biosynthesis glutamine amidotransferase (EC 2.4.2.-), encoded by BN424_RS10695 or BN424_RS10700.
- ATP + Pyridoxamine → ADP + proton + Pyridoxamine 5-phosphate in the cytosol. Pyridoxamine Kinase (EC 2.7.1.35), encoded by BN424_RS03450.
- ATP + Pyridoxal → ADP + proton + Pyridoxal 5-phosphate in the cytosol. Pyridoxal Kinase (EC 2.7.1.35), encoded by BN424_RS03450.
- ATP + Pyridoxine → ADP + proton + Pyridoxine 5-phosphate in the cytosol. Pyridoxine Kinase (EC 2.7.1.35), encoded by BN424_RS03450.

Subsystem: Vitamin B6 metabolism